Heme synthesis in Escherichia coli 9 1649
Subsystem of AGORA2 Escherichia coli 9 1649, a genome-scale metabolic model of Escherichia coli 9 1649, version 2.01. It holds 9 reactions and 11 genes.

reaction | equation | compartment | EC | gene rule | PMID
FCLTc: Ferrochelatase, Cytosol | Fe2+ + Protoporphyrin → 2 H+ + Protoheme | cytosol | - | EC91649_RS11680 | -
HEMEOS: Heme O synthase | Farnesyl diphosphate + H2O + Protoheme → Heme O + Diphosphate | cytosol | 2.5.1.- | EC91649_RS11440 | -
G1SAT: glutamate-1-semialdehyde aminotransferase | L-Glutamate 1-semialdehyde ⇌ 5-Amino-4-oxopentanoate | cytosol | 5.4.3.8 | EC91649_RS09570 | -
PPBNGS: Porphobilinogen Synthase | 2 5-Amino-4-oxopentanoate → 2 H2O + H+ + Porphobilinogen | cytosol | 4.2.1.24 | EC91649_RS11155 | -
HMBS: Hydroxymethylbilane Synthase | H2O + 4 Porphobilinogen → Hydroxymethylbilane + 4 Ammonium | cytosol | 2.5.1.61, 4.3.1.8 | EC91649_RS00940 | -
UPP3S: Uroporphyrinogen-Iii Synthase | Hydroxymethylbilane → H2O + Uroporphyrinogen III | cytosol | 4.2.1.75 | (EC91649_RS00935 or WP_000026067.1) or (WP_001275854.1 or EC91649_RS22885) | -
UPPDC1: Uroporphyrinogen Decarboxylase (Uroporphyrinogen Iii) | 4 H+ + Uroporphyrinogen III → 4 CO2 + Coproporphyrinogen III | cytosol | 4.1.1.37 | EC91649_RS03415 | -
CPPPGO: Coproporphyrinogen Oxidase (O2 Required) | Coproporphyrinogen III + 2 H+ + O2 → 2 CO2 + 2 H2O + Protoporphyrinogen IX | cytosol | 1.3.3.3 | EC91649_RS19575 | -
UPPDC2b: uroporphyrinogen decarboxylase (uroporphyrinogen I) | UroporphyrinogenI + 4 H+ → 4 CO2 + Coproporphyrinogen I | cytosol | 4.1.1.37 | EC91649_RS03415 | -

Genes: EC91649_RS19575, EC91649_RS11680, EC91649_RS09570, EC91649_RS11440, EC91649_RS00940, EC91649_RS11155, EC91649_RS00935, WP_000026067.1, WP_001275854.1, EC91649_RS22885, EC91649_RS03415